SGB_021 (petemeng/metagenomics-best-practices): sulfate activation for sulfonation
Organism: an organism or community that the file does not name
4 reactions and 3 genes.

- ATP + Sulfate <=> PPi + APS in the cytosol. ATP:sulfate adenylyltransferase (EC 2.7.7.4), encoded by SGB_021__k141_868_6 and SGB_021__k141_868_7.
- ATP + APS => H+ + ADP + 3-phosphoadenylylsulfate in the cytosol. ATP:adenylylsulfate 3'-phosphotransferase (EC 2.7.1.25), encoded by SGB_021__k141_4361_13 or SGB_021__k141_868_7.
- ATP + Selenate => PPi + H+ + Adenylylselenate in the cytosol. ATP:selenate adenylyltransferase (EC 2.7.7.4), encoded by SGB_021__k141_868_6 and SGB_021__k141_868_7.
- ATP + Adenylylselenate => H+ + ADP + 3'-Phosphoadenylylselenate in the cytosol. ATP:adenylylsulfate 3'-phosphotransferase (EC 2.7.1.25), encoded by SGB_021__k141_4361_13 or SGB_021__k141_868_7.

Genes: SGB_021__k141_4361_13, SGB_021__k141_868_7, SGB_021__k141_868_6